One subsystem of Gut microbiome atlas model msp_0582, a genome-scale metabolic model of [Clostridium] sp. CAG:632 (metagenomic species pangenome msp_0582): 21 reactions.
The model file names no subsystems; reactions are grouped by the subsystem or pathway that their identifiers have in BiGG, VMH, KEGG or MetaCyc, so a group may be only a fragment of its pathway.

- ATP + Oxaloacetate + H+ => ADP + CO2 + Phosphoenolpyruvate in the cytosol. ATP:oxaloacetate carboxy-lyase (transphosphorylating) (EC 4.1.1.49), no gene assigned.
- ADP + Phosphoenolpyruvate => ATP + Pyruvate in the cytosol. ATP:pyruvate O2-phosphotransferase (EC 2.7.1.40), no gene assigned.
- Pyruvate + TPP + H+ => CO2 + 2-Hydroxyethyl-ThPP in the cytosol. pyruvate:thiamin diphosphate acetaldehydetransferase (EC 1.2.4.1, 2.2.1.6, 4.1.1.1), no gene assigned.
- Lipoamide + 2-Hydroxyethyl-ThPP => TPP + S-Acetyldihydrolipoamide in the cytosol. 2-(alpha-Hydroxyethyl)thiamine diphosphate:lipoamide (EC 1.2.4.1), no gene assigned.
- NADH + Pyruvate + H+ => NAD + L-Lactate in the cytosol. (S)-Lactate:NAD+ oxidoreductase (EC 1.1.1.27), no gene assigned.
- CoA + Pyruvate + 2 Oxidizedferredoxin => CO2 + Acetyl-CoA + 2 H+ + 2 Reducedferredoxin in the cytosol. pyruvate:ferredoxin 2-oxidoreductase (CoA-acetylating) (EC 1.2.7.1), no gene assigned.
- 2-Phospho-D-glycerate <=> H2O + Phosphoenolpyruvate in the cytosol. 2-Phospho-D-glycerate hydro-lyase (EC 4.2.1.11), no gene assigned.
- H2O + NAD + Acetaldehyde => NADH + Acetate + 2 H+ in the cytosol. Acetaldehyde:NAD+ oxidoreductase (EC 1.2.1.3, 1.2.1.5), no gene assigned.
- ATP + CoA + Acetate + H+ => PPi + AMP + Acetyl-CoA in the cytosol. Acetate:CoA ligase (AMP-forming) (EC 6.2.1.1), no gene assigned.
- Glucose-1-phosphate <=> D-glucose-6-phosphate in the cytosol. alpha-D-Glucose 1-phosphate 1,6-phosphomutase (EC 5.4.2.2, 5.4.2.5), no gene assigned.
- D-glucose-6-phosphate <=> beta-D-Glucose 6-phosphate in the cytosol. alpha-D-Glucose 6-phosphate ketol-isomerase (EC 5.1.3.15, 5.3.1.9), no gene assigned.
- beta-D-Glucose 6-phosphate <=> D-fructose-6-phosphate in the cytosol. beta-D-Glucose 6-phosphate ketol-isomerase (EC 5.3.1.9), no gene assigned.
- Glyceraldehyde3-phosphate <=> Glycerone-phosphate in the cytosol. D-Glyceraldehyde-3-phosphate ketol-isomerase (EC 5.3.1.1), no gene assigned.
- NAD + Phosphate + Glyceraldehyde3-phosphate <=> NADH + 1,3-Bisphospho-D-glycerate in the cytosol. D-Glyceraldehyde-3-phosphate:NAD+ oxidoreductase(phosphorylating) (EC 1.2.1.12, 1.2.1.13, 1.2.1.59), no gene assigned.
- ADP + 1,3-Bisphospho-D-glycerate => ATP + H+ + 3-Phosphoglycerate in the cytosol. ATP:3-phospho-D-glycerate 1-phosphotransferase (EC 2.7.2.3), no gene assigned.
- 2-Phospho-D-glycerate <=> 3-Phosphoglycerate in the cytosol. 2-Phospho-D-glycerate 2,3-phosphomutase (EC 5.4.2.1, 5.4.2.4), no gene assigned.
- D-Glucose <=> beta-D-Glucose in the cytosol. alpha-D-Glucose 1-epimerase (EC 5.1.3.3), no gene assigned.
- ATP + beta-D-Glucose => ADP + beta-D-Glucose 6-phosphate in the cytosol. ATP:D-glucose 6-phosphotransferase (EC 2.7.1.1, 2.7.1.2), no gene assigned.
- H2O + Arbutin-6P => Quinol + beta-D-Glucose 6-phosphate in the cytosol. Arbutin 6-phosphate glucohydrolase (EC 3.2.1.86), no gene assigned.
- H2O + Salicin-6P => beta-D-Glucose 6-phosphate + Saligenin in the cytosol. Salicin 6-phosphate glucohydrolase (EC 3.2.1.86), no gene assigned.
- D-Glucose + H+ + Protein N-pros-phosphohistidine => D-glucose-6-phosphate + Protein histidine in the cytosol. Protein-N(pai)-phosphohistidine:sugar N(pai)-phosphotransferase (EC 2.7.1.69), no gene assigned.

Subsystem: Glycolysis / Gluconeogenesis